Lactobacillus curvatus strain RI-124 (Tjmoutinho/Lactobacillus): Exchange and demand reactions
Organism: Latilactobacillus curvatus
92 reactions.

Boundary reactions, extracellular, both ways: L-methionine R-oxide; Pb; L-alanylglycine; ala-L-Thr-L; H+; Putrescine; ala-L-glu-L; Salicin; Cd2+; GLUM; D-Fructose; H2O; Cu2+; D-Mannitol; Cys-Gly; GLCN; L-Arginine; Ornithine; Maltose; Glycerol; Gly-Met; Phosphate; L-Methionine; Choline sulfate; Zn2+; Choline; ala-L-asp-L; Sucrose; Dulcose; Gly-Phe; D-Methionine; L-Aspartate; N-Acetyl-D-glucosamine; Butyro-betaine; Gly-Cys; Ursin; XAN; Gly-Gln; Allantoin; Riboflavin; Sorbitol; Cytosine; Mg; D-Mannose; Thiamin; Thyminose; L-Lysine; BET; Gly-Tyr; fe3; Na+; Mn2+; Co2+; ARSENOBETAINE; L-Methionine S-oxide; Hg2+; Ala-Leu; gly-asp-L; D-Glucose; TRHL; L-Glutamate; D-Ribose; HYXN; crotonobetaine; gly-pro-L; Gly-Leu; BIOT; O2; gly-glu-L; Ala-Gln; Uracil; met-L-ala-L; gly-asn-L; Ala-His; CELB; CO2; L-Isoleucine; Menaquinone 7; Heme; Cl-; meso-2,6-Diaminopimelate; Spermidine; ocdca; L-Tryptophan; L-Valine; Folate; K+; CoA; Ca2+; Sulfate; NADP.

Boundary reactions, cytosol, both ways: Biomass.